# 2-Oxocarboxylic acid metabolism - Pseudomonas sp. MRSN12121
KEGG pathway psem01210
Organism: Pseudomonas sp. MRSN12121 (Prokaryotes > Bacteria > other Gammaproteobacteria > Pseudomonas)
Projected from a reference pathway through KEGG orthologs, so not all of it need apply to this organism.
Class: Pathway map

2-Oxocarboxylic acids, also called 2-oxo acids and alpha-keto acids, are the most elementary set of metabolites that includes pyruvate (2-oxopropanoate), 2-oxobutanoate, oxaloacetate (2-oxosuccinate) and 2-oxoglutarate. This diagram illustrates the architecture of chain extension and modification reaction modules for 2-oxocarboxylic acids. The chain extension module RM001 is a tricarboxylic pathway where acetyl-CoA derived carbon is used to extend the chain length by one. The chain modification modules RM002 (including RM032) and RM033, together with a reductive amination step (RC00006 or RC00036), generate basic and branched-chain amino acids, respectively. The modification module RM030 is used in the biosynthesis of glucosinolates, a class of plant secondary metabolites, for conversion to oxime followed by addition of thio-glucose moiety. Furthermore, the chain extension from 2-oxoadipate to 2-oxosuberate is followed by coenzyme B biosynthesis in methonogenic archaea.

Valine/isoleucine biosynthesis, pyruvate => valine / 2-oxobutanoate => isoleucine (module M00019, complete in this genome)
1) Pyruvate => (S)-2-Acetolactate. (S)-2-Acetolactate + CO2 <=> 2 Pyruvate (R00226, EC 2.2.1.6). Catalysed by acetolactate synthase I/II/III large subunit: TO66_24630, TO66_26655; acetolactate synthase I/III small subunit: ilvH (TO66_26650).
2) (S)-2-Acetolactate <=> 3-Hydroxy-3-methyl-2-oxobutanoic acid (R05071, EC 1.1.1.86). Catalysed by ketol-acid reductoisomerase: TO66_26645.
3) 3-Hydroxy-3-methyl-2-oxobutanoic acid => (R)-2,3-Dihydroxy-3-methylbutanoate. (R)-2,3-Dihydroxy-3-methylbutanoate + NADP+ <=> 3-Hydroxy-3-methyl-2-oxobutanoic acid + NADPH + H+ (R04440, EC 1.1.1.86). Catalysed by ketol-acid reductoisomerase: TO66_26645.
- Alternative to steps 2-3: (S)-2-Acetolactate => (R)-2,3-Dihydroxy-3-methylbutanoate. (R)-2,3-Dihydroxy-3-methylbutanoate + NADP+ <=> (S)-2-Acetolactate + NADPH + H+ (R04439, EC 1.1.1.86). Catalysed by ketol-acid reductoisomerase: TO66_26645.
4) (R)-2,3-Dihydroxy-3-methylbutanoate => 3-Methyl-2-oxobutanoic acid. (R)-2,3-Dihydroxy-3-methylbutanoate <=> 3-Methyl-2-oxobutanoic acid + H2O (R04441, EC 4.2.1.9). Catalysed by dihydroxy-acid dehydratase: TO66_29710.
5) 3-Methyl-2-oxobutanoic acid <=> L-Valine. L-Valine + 2-Oxoglutarate <=> 3-Methyl-2-oxobutanoic acid + L-Glutamate (R01214, EC 2.6.1.42). Catalysed by branched-chain amino acid aminotransferase: TO66_12320.
6) New starting compound: 2-Oxobutanoate => (S)-2-Aceto-2-hydroxybutanoate. Pyruvate + 2-Oxobutanoate <=> (S)-2-Aceto-2-hydroxybutanoate + CO2 (R08648, EC 2.2.1.6). Catalysed by acetolactate synthase I/II/III large subunit: TO66_24630, TO66_26655; acetolactate synthase I/III small subunit: ilvH.
7) (S)-2-Aceto-2-hydroxybutanoate <=> (R)-3-Hydroxy-3-methyl-2-oxopentanoate (R05069, EC 1.1.1.86). Catalysed by ketol-acid reductoisomerase: TO66_26645.
8) (R)-3-Hydroxy-3-methyl-2-oxopentanoate => (R)-2,3-Dihydroxy-3-methylpentanoate. (R)-2,3-Dihydroxy-3-methylpentanoate + NADP+ <=> (R)-3-Hydroxy-3-methyl-2-oxopentanoate + NADPH + H+ (R05068, EC 1.1.1.86). Catalysed by ketol-acid reductoisomerase: TO66_26645.
9) (R)-2,3-Dihydroxy-3-methylpentanoate => (S)-3-Methyl-2-oxopentanoic acid. (R)-2,3-Dihydroxy-3-methylpentanoate <=> (S)-3-Methyl-2-oxopentanoic acid + H2O (R05070, EC 4.2.1.9). Catalysed by dihydroxy-acid dehydratase: TO66_29710.
10) (S)-3-Methyl-2-oxopentanoic acid <=> L-Isoleucine. L-Isoleucine + 2-Oxoglutarate <=> (S)-3-Methyl-2-oxopentanoic acid + L-Glutamate (R02199, EC 2.6.1.42). Catalysed by branched-chain amino acid aminotransferase: TO66_12320.

Citrate cycle, first carbon oxidation, oxaloacetate => 2-oxoglutarate (module M00010, complete in this genome)
1) Oxaloacetate + Acetyl-CoA => Citrate. Citrate + CoA <=> Acetyl-CoA + H2O + Oxaloacetate (R00351, EC 2.3.3.1, 2.3.3.5). Catalysed by citrate synthase: gltA (TO66_08525); 2-methylcitrate synthase: TO66_09550.
2) Citrate => Isocitrate. Citrate <=> cis-Aconitate + H2O (R01325, EC 4.2.1.3). Catalysed by aconitate hydratase 2 / 2-methylisocitrate dehydratase: TO66_12885; aconitate hydratase A / 2-methylisocitrate dehydratase: TO66_09875. Then: Isocitrate <=> cis-Aconitate + H2O (R01900, EC 4.2.1.3). Catalysed by aconitate hydratase 2 / 2-methylisocitrate dehydratase: TO66_12885; aconitate hydratase A / 2-methylisocitrate dehydratase: TO66_09875. Alternatively: Citrate <=> Isocitrate (R01324, EC 4.2.1.3). Catalysed by aconitate hydratase 2 / 2-methylisocitrate dehydratase: TO66_12885; aconitate hydratase A / 2-methylisocitrate dehydratase: TO66_09875.
3) Isocitrate => 2-Oxoglutarate. Isocitrate + NADP+ <=> Oxalosuccinate + NADPH + H+ (R01899, EC 1.1.1.42). Catalysed by isocitrate dehydrogenase: TO66_20155, TO66_20160. Then: Oxalosuccinate <=> 2-Oxoglutarate + CO2 (R00268, EC 1.1.1.42). Catalysed by isocitrate dehydrogenase: TO66_20155, TO66_20160. Alternatively: Isocitrate + NADP+ <=> 2-Oxoglutarate + CO2 + NADPH + H+ (R00267, EC 1.1.1.42). Catalysed by isocitrate dehydrogenase: TO66_20155, TO66_20160.

Ornithine biosynthesis, glutamate => ornithine (module M00028, complete in this genome)
1) L-Glutamate => N-Acetyl-L-glutamate. Acetyl-CoA + L-Glutamate <=> CoA + N-Acetyl-L-glutamate (R00259, EC 2.3.1.1). Catalysed by glutamate N-acetyltransferase / amino-acid N-acetyltransferase: argJ (TO66_24455); amino-acid N-acetyltransferase: TO66_30000.
2) N-Acetyl-L-glutamate => N-Acetyl-L-glutamate 5-phosphate. ATP + N-Acetyl-L-glutamate <=> ADP + N-Acetyl-L-glutamate 5-phosphate (R02649, EC 2.7.2.8). Catalysed by acetylglutamate kinase: TO66_30835.
3) N-Acetyl-L-glutamate 5-phosphate => N-Acetyl-L-glutamate 5-semialdehyde. N-Acetyl-L-glutamate 5-semialdehyde + Orthophosphate + NADP+ <=> N-Acetyl-L-glutamate 5-phosphate + NADPH + H+ (R03443, EC 1.2.1.38). Catalysed by N-acetyl-gamma-glutamyl-phosphate reductase: TO66_21165, TO66_28295.
4) N-Acetyl-L-glutamate 5-semialdehyde => N-Acetylornithine. N-Acetylornithine + 2-Oxoglutarate <=> N-Acetyl-L-glutamate 5-semialdehyde + L-Glutamate (R02283, EC 2.6.1.11). Catalysed by acetylornithine/N-succinyldiaminopimelate aminotransferase: TO66_12025, TO66_28790.
5) N-Acetylornithine => L-Ornithine. N-Acetylornithine + H2O <=> Acetate + L-Ornithine (R00669, EC 3.5.1.16). Catalysed by acetylornithine deacetylase: TO66_17055, TO66_30005. Alternatively: N-Acetylornithine + L-Glutamate <=> L-Ornithine + N-Acetyl-L-glutamate (R02282, EC 2.3.1.35). Catalysed by glutamate N-acetyltransferase / amino-acid N-acetyltransferase: argJ.

Leucine biosynthesis, 2-oxoisovalerate => 2-oxoisocaproate (module M00432, complete in this genome)
1) 3-Methyl-2-oxobutanoic acid + Acetyl-CoA => alpha-Isopropylmalate. alpha-Isopropylmalate + CoA <=> Acetyl-CoA + 3-Methyl-2-oxobutanoic acid + H2O (R01213, EC 2.3.3.13). Catalysed by 2-isopropylmalate synthase: TO66_25230.
2) alpha-Isopropylmalate => (2R,3S)-3-Isopropylmalate. alpha-Isopropylmalate <=> 2-Isopropylmaleate + H2O (R03968, EC 4.2.1.33). Catalysed by 3-isopropylmalate/(R)-2-methylmalate dehydratase large subunit: TO66_10500, TO66_11720; 3-isopropylmalate/(R)-2-methylmalate dehydratase small subunit: TO66_10505, TO66_11725. Then: (2R,3S)-3-Isopropylmalate <=> 2-Isopropylmaleate + H2O (R04001, EC 4.2.1.33). Catalysed by 3-isopropylmalate/(R)-2-methylmalate dehydratase large subunit: TO66_10500, TO66_11720; 3-isopropylmalate/(R)-2-methylmalate dehydratase small subunit: TO66_10505, TO66_11725.
3) (2R,3S)-3-Isopropylmalate => 4-Methyl-2-oxopentanoate. (2R,3S)-3-Isopropylmalate + NAD+ <=> (2S)-2-Isopropyl-3-oxosuccinate + NADH + H+ (R04426, EC 1.1.1.85). Catalysed by 3-isopropylmalate dehydrogenase: TO66_10510. Then: 4-Methyl-2-oxopentanoate + CO2 <=> (2S)-2-Isopropyl-3-oxosuccinate (R01652). Non-enzymatic.

Ectoine biosynthesis, aspartate => ectoine (module M00033, partly present)
1) L-Aspartate => 4-Phospho-L-aspartate. ATP + L-Aspartate <=> ADP + 4-Phospho-L-aspartate (R00480, EC 2.7.2.4). Catalysed by aspartate kinase: TO66_23530.
2) 4-Phospho-L-aspartate => L-Aspartate 4-semialdehyde. L-Aspartate 4-semialdehyde + Orthophosphate + NADP+ <=> 4-Phospho-L-aspartate + NADPH + H+ (R02291, EC 1.2.1.11). Catalysed by aspartate-semialdehyde dehydrogenase: TO66_10515.
3) L-Aspartate 4-semialdehyde => L-2,4-Diaminobutanoate. L-Glutamate + L-Aspartate 4-semialdehyde <=> 2-Oxoglutarate + L-2,4-Diaminobutanoate (R06977, EC 2.6.1.76). Catalysed by diaminobutyrate-2-oxoglutarate transaminase: TO66_16040, TO66_21975.
4) L-2,4-Diaminobutanoate => N(gamma)-Acetyldiaminobutyrate. Reaction R06978. No gene is listed for this step.
5) N(gamma)-Acetyldiaminobutyrate => Ectoine. Reaction R06979. No gene is listed for this step.

Isoleucine biosynthesis, pyruvate => 2-oxobutanoate (module M00535, partly present)
1) Pyruvate => (R)-2-Methylmalate. Reaction R07399. No gene is listed for this step.
2) (R)-2-Methylmalate => 2-Methylmaleate. (R)-2-Methylmalate <=> 2-Methylmaleate + H2O (R03896, EC 4.2.1.35). Catalysed by 3-isopropylmalate/(R)-2-methylmalate dehydratase large subunit: TO66_10500, TO66_11720; 3-isopropylmalate/(R)-2-methylmalate dehydratase small subunit: TO66_10505, TO66_11725.
3) 2-Methylmaleate => D-erythro-3-Methylmalate. 2-Methylmaleate + H2O <=> D-erythro-3-Methylmalate (R03898, EC 4.2.1.35). Catalysed by 3-isopropylmalate/(R)-2-methylmalate dehydratase large subunit: TO66_10500, TO66_11720; 3-isopropylmalate/(R)-2-methylmalate dehydratase small subunit: TO66_10505, TO66_11725.
4) D-erythro-3-Methylmalate => 2-Oxobutanoate. 2-Oxobutanoate + CO2 + NADH + H+ <=> D-erythro-3-Methylmalate + NAD+ (R00994, EC 1.1.1.85). Catalysed by 3-isopropylmalate dehydrogenase: TO66_10510.

Further reactions
- 2-Oxoglutarate <=> L-Glutamate. L-Alanine + 2-Oxoglutarate <=> Pyruvate + L-Glutamate (R00258, EC 2.6.1.2). Catalysed by alanine-synthesizing transaminase: TO66_22255.
- Links 2-Oxoglutarate + L-Phenylalanine and L-Glutamate + Phenylpyruvate. L-Phenylalanine + 2-Oxoglutarate <=> Phenylpyruvate + L-Glutamate (R00694, EC 2.6.1.1). Catalysed by aspartate aminotransferase: TO66_07960.
- Links 2-Oxoglutarate + L-Tyrosine and L-Glutamate + 3-(4-Hydroxyphenyl)pyruvate. L-Tyrosine + 2-Oxoglutarate <=> 3-(4-Hydroxyphenyl)pyruvate + L-Glutamate (R00734, EC 2.6.1.1). Catalysed by aspartate aminotransferase: TO66_07960.
- 2-Oxoglutarate => Succinyl-CoA. 2-Oxoglutarate + CoA + NAD+ <=> Succinyl-CoA + CO2 + NADH + H+ (R08549, EC 1.2.1.105). Catalysed by 2-oxoglutarate dehydrogenase E1 component: TO66_08550; dihydrolipoyl dehydrogenase: TO66_08560, TO66_12325, TO66_31455; 2-oxoglutarate dehydrogenase E2 component (dihydrolipoamide succinyltransferase): TO66_08555.
- 2-Oxoadipate => Glutaryl-CoA. 2-Oxoadipate + CoA + NAD+ <=> Glutaryl-CoA + CO2 + NADH + H+ (R01933, EC 1.2.1.-). Catalysed by dihydrolipoyl dehydrogenase: TO66_08560, TO66_12325, TO66_31455; 2-oxoglutarate dehydrogenase E2 component (dihydrolipoamide succinyltransferase): TO66_08555.
- 2-Oxoadipate <=> L-2-Aminoadipate. L-2-Aminoadipate + 2-Oxoglutarate <=> 2-Oxoadipate + L-Glutamate (R01939, EC 2.6.1.39). Catalysed by 2-aminoadipate transaminase: TO66_22820.
- Pyruvate => Acetyl-CoA. Pyruvate + CoA + NAD+ <=> Acetyl-CoA + CO2 + NADH + H+ (R00209, EC 1.2.1.104). Catalysed by pyruvate dehydrogenase E1 component: aceE (TO66_02430); dihydrolipoyl dehydrogenase: TO66_08560, TO66_12325, TO66_31455; pyruvate dehydrogenase E2 component (dihydrolipoyllysine-residue acetyltransferase): TO66_02425.
- 3-Methyl-2-oxobutanoic acid => 2-Methylpropanoyl-CoA. 3-Methyl-2-oxobutanoic acid + CoA + NAD+ <=> 2-Methylpropanoyl-CoA + CO2 + NADH + H+ (R01210, EC 1.2.1.25). Catalysed by 2-oxoisovalerate dehydrogenase E1 component subunit alpha: TO66_04980, TO66_12340; 2-oxoisovalerate dehydrogenase E1 component subunit beta: TO66_04985, TO66_12335; dihydrolipoyl dehydrogenase: TO66_08560, TO66_12325, TO66_31455; 2-oxoisovalerate dehydrogenase E2 component (dihydrolipoyl transacylase): TO66_04990, TO66_12330.
- 2-Oxobutanoate <=> (S)-2-Aminobutanoate. (S)-2-Aminobutanoate + 2-Oxoglutarate <=> 2-Oxobutanoate + L-Glutamate (R10991, EC 2.6.1.42). Catalysed by branched-chain amino acid aminotransferase: TO66_12320.
- (S)-3-Methyl-2-oxopentanoic acid => (S)-2-Methylbutanoyl-CoA. (S)-3-Methyl-2-oxopentanoic acid + CoA + NAD+ <=> (S)-2-Methylbutanoyl-CoA + CO2 + NADH + H+ (R03171, EC 1.2.1.25). Catalysed by 2-oxoisovalerate dehydrogenase E1 component subunit alpha: TO66_04980, TO66_12340; 2-oxoisovalerate dehydrogenase E1 component subunit beta: TO66_04985, TO66_12335; dihydrolipoyl dehydrogenase: TO66_08560, TO66_12325, TO66_31455; 2-oxoisovalerate dehydrogenase E2 component (dihydrolipoyl transacylase): TO66_04990, TO66_12330.
- Oxaloacetate <=> L-Aspartate. L-Aspartate + 2-Oxoglutarate <=> Oxaloacetate + L-Glutamate (R00355, EC 2.6.1.1). Catalysed by aspartate aminotransferase: TO66_07960.
- alpha-Isopropylmalate => (2R,3S)-3-Isopropylmalate. (2R,3S)-3-Isopropylmalate <=> alpha-Isopropylmalate (R10170, EC 4.2.1.33). Catalysed by 3-isopropylmalate/(R)-2-methylmalate dehydratase large subunit: TO66_10500, TO66_11720; 3-isopropylmalate/(R)-2-methylmalate dehydratase small subunit: TO66_10505, TO66_11725.
- (2R,3S)-3-Isopropylmalate => 4-Methyl-2-oxopentanoate. (2R,3S)-3-Isopropylmalate + NAD+ <=> 4-Methyl-2-oxopentanoate + CO2 + NADH + H+ (R10052, EC 1.1.1.85). Catalysed by 3-isopropylmalate dehydrogenase: TO66_10510.
- 4-Methyl-2-oxopentanoate <=> L-Leucine. L-Leucine + 2-Oxoglutarate <=> 4-Methyl-2-oxopentanoate + L-Glutamate (R01090, EC 2.6.1.42). Catalysed by branched-chain amino acid aminotransferase: TO66_12320.
- 4-Methyl-2-oxopentanoate => 3-Methylbutanoyl-CoA. 4-Methyl-2-oxopentanoate + CoA + NAD+ <=> 3-Methylbutanoyl-CoA + CO2 + NADH + H+ (R01651, EC 1.2.1.25). Catalysed by 2-oxoisovalerate dehydrogenase E1 component subunit alpha: TO66_04980, TO66_12340; 2-oxoisovalerate dehydrogenase E1 component subunit beta: TO66_04985, TO66_12335; dihydrolipoyl dehydrogenase: TO66_08560, TO66_12325, TO66_31455; 2-oxoisovalerate dehydrogenase E2 component (dihydrolipoyl transacylase): TO66_04990, TO66_12330.
- L-Alanine <=> Pyruvate. L-Alanine + Glyoxylate <=> Pyruvate + Glycine (R00369, EC 2.6.1.-). Catalysed by 2-aminoadipate transaminase: TO66_22820.
- 2-(2'-Methylthio)ethylmalic acid <=> 3-(2'-Methylthio)ethylmalic acid (R08620, EC 4.2.1.170). Catalysed by 3-isopropylmalate/(R)-2-methylmalate dehydratase large subunit: TO66_10500, TO66_11720.
- Links 2-Oxo-5-methylthiopentanoic acid and Homomethionine. 2-Oxo-5-methylthiopentanoic acid + L-Amino acid <=> Homomethionine + 2-Oxo acid (R08622, EC 2.6.1.-). Catalysed by branched-chain amino acid aminotransferase: TO66_12320.
- 2-(3'-Methylthio)propylmalic acid <=> 3-(3'-Methylthio)propylmalic acid (R08624, EC 4.2.1.170). Catalysed by 3-isopropylmalate/(R)-2-methylmalate dehydratase large subunit: TO66_10500, TO66_11720.
- Links 2-Oxo-6-methylthiohexanoic acid and Dihomomethionine. 2-Oxo-6-methylthiohexanoic acid + L-Amino acid <=> Dihomomethionine + 2-Oxo acid (R08626, EC 2.6.1.-). Catalysed by branched-chain amino acid aminotransferase: TO66_12320.
- 2-(4'-Methylthio)butylmalic acid <=> 3-(4'-Methylthio)butylmalic acid (R08628, EC 4.2.1.170). Catalysed by 3-isopropylmalate/(R)-2-methylmalate dehydratase large subunit: TO66_10500, TO66_11720.
- 2-(5'-Methylthio)pentylmalic acid <=> 3-(5'-Methylthio)pentylmalic acid (R08634, EC 4.2.1.170). Catalysed by 3-isopropylmalate/(R)-2-methylmalate dehydratase large subunit: TO66_10500, TO66_11720.
- 2-(6'-Methylthio)hexylmalic acid <=> 3-(6'-Methylthio)hexylmalic acid (R08641, EC 4.2.1.170). Catalysed by 3-isopropylmalate/(R)-2-methylmalate dehydratase large subunit: TO66_10500, TO66_11720.
- 2-(7'-Methylthio)heptylmalic acid <=> 3-(7'-Methylthio)heptylmalic acid (R08645, EC 4.2.1.170). Catalysed by 3-isopropylmalate/(R)-2-methylmalate dehydratase large subunit: TO66_10500, TO66_11720.

Modules complete in this genome
- Valine/isoleucine biosynthesis, pyruvate => valine / 2-oxobutanoate => isoleucine (M00019)
- Ornithine biosynthesis, glutamate => ornithine (M00028)
- Citrate cycle, first carbon oxidation, oxaloacetate => 2-oxoglutarate (M00010)
- Citrate cycle, second carbon oxidation, 2-oxoglutarate => oxaloacetate (M00011)
- Leucine biosynthesis, 2-oxoisovalerate => 2-oxoisocaproate (M00432)
- Pyruvate oxidation, pyruvate => acetyl-CoA (M00307)

Related pathways
- Citrate cycle (TCA cycle); Arginine biosynthesis; Alanine, aspartate and glutamate metabolism; Glycine, serine and threonine metabolism; Cysteine and methionine metabolism; Valine, leucine and isoleucine biosynthesis; Lysine biosynthesis; Lysine degradation; Pyruvate metabolism; Propanoate metabolism; Methane metabolism
